bin_151 (msysbio/microbetag): Folate Metabolism
Organism: an organism or community that the file does not name
8 reactions and 10 genes.
The model file names no subsystems; reactions are grouped by the subsystem or pathway that their identifiers have in BiGG, VMH, KEGG or MetaCyc, so a group may be only a fragment of its pathway.

1. Formimidoyltransferase cyclodeaminase reversible (FTCD), EC 4.3.1.4
   5-Formiminotetrahydrofolate + 2 H+ → 5,10-Methenyltetrahydrofolate + Ammonium  (cytosol)

2. Methenyltetrahydrofolate cyclohydrolase (MTHFC), EC 1.5.1.15, 3.5.4.9
   H2O + 5,10-Methenyltetrahydrofolate ⇌ 10-Formyltetrahydrofolate + H+  (cytosol)
   Genes: c_000000132435_1_399__ or c_000000693800_298_1155__

3. Methylenetetrahydrofolate dehydrogenase (NADP) (MTHFD), EC 1.5.1.5
   5,10-Methylenetetrahydrofolate + NADP+ ⇌ 5,10-Methenyltetrahydrofolate + NADPH  (cytosol)
   Genes: c_000000693800_298_1155__

4. Tetrahydrofolate aminomethyltransferase (THFAT), EC 2.1.2.10
   H2O + 5,10-Methenyltetrahydrofolate → 5-Formyltetrahydrofolate + H+  (cytosol)

5. 5 formethyltetrahydrofolate cyclo ligase (FTHFCL), EC 6.3.3.2
   5-Formyltetrahydrofolate + ATP → ADP + 5,10-Methenyltetrahydrofolate + Phosphate  (cytosol)
   Genes: c_000000159782_1_448__

6. 5-Formyltetrahydrofolate (GLUFT), EC 2.1.2.5
   5-Formyltetrahydrofolate + L-Glutamate → N-Formyl-L-glutamate + 5,6,7,8-Tetrahydrofolate  (cytosol)
   Genes: c_000000093914_3560_4468__

7. Formate-tetrahydrofolate ligase (FTHFLi), EC 6.3.4.3
   ATP + Formate + 5,6,7,8-Tetrahydrofolate → 10-Formyltetrahydrofolate + ADP + Phosphate  (cytosol)
   Genes: c_000000132435_1_399__ or c_000001269663_759_1143__

8. Glycine Cleavage System (GLYCL), EC 1.4.4.2, 1.8.1.4, 2.1.2.10
   Glycine + NAD+ + 5,6,7,8-Tetrahydrofolate → CO2 + 5,10-Methylenetetrahydrofolate + NADH + Ammonium  (cytosol)
   Genes: (c_000000243458_1280_2698__ and c_000000277608_2223_3581__ and c_000000277608_640_1722__ and c_000000536449_1_1089__) or (c_000000243458_1280_2698__ and c_000000277608_1772_2194__ and c_000000277608_2223_3581__ and c_000000277608_640_1722__ and c_000000536449_1_1089__)

Genes: c_000000159782_1_448__, c_000000132435_1_399__, c_000001269663_759_1143__, c_000000093914_3560_4468__, c_000000243458_1280_2698__, c_000000277608_2223_3581__, c_000000277608_640_1722__, c_000000536449_1_1089__, c_000000277608_1772_2194__, c_000000693800_298_1155__